Xylene degradation in Loigolactobacillus coryniformis subsp. coryniformis KCTC 3167 = DSM 20001
Subsystem of Lactobacillus coryniformis subsp. coryniformis KCTC 3167 = DSM 20001 (Tjmoutinho/Lactobacillus), a genome-scale metabolic model of Loigolactobacillus coryniformis subsp. coryniformis KCTC 3167 = DSM 20001. It holds 3 reactions and 2 genes.
The model file names no subsystems; reactions are grouped by the subsystem or pathway that their identifiers have in BiGG, VMH, KEGG or MetaCyc, so a group may be only a fragment of its pathway.

1. 2-Hydroxy-6-oxo-7-methylocta-2,4-dienoate acylhydrolase, EC 3.7.1.-
   H2O + 2-Hydroxy-6-oxo-7-methylocta-2,4-dienoate ⇌ H+ + Oxopent-4-enoate + Isobutyrate  (cytosol)
   Genes: 913848_._6_._peg_._1517

2. 2-hydroxymuconic semi-aldehyde (m-xylene), EC 3.7.1.-
   Acetate + H+ + Oxopent-4-enoate ⇌ H2O + 2-Hydroxy-6-oxo-hept-2,4-dienoate  (cytosol)
   Genes: 913848_._6_._peg_._1517

3. propanal:NAD+ oxidoreductase (CoA-acylating), EC 1.2.1.-, 1.2.1.87
   NAD + CoA + Propanal ⇌ NADH + H+ + Propionyl-CoA  (cytosol)
   Genes: 913848_._6_._peg_._1533